One subsystem of 29385.324 (emmamglass/PATHGENN), a genome-scale metabolic model of Staphylococcus saprophyticus: 20 reactions and 27 genes.
The model file names no subsystems; reactions are grouped by the subsystem or pathway that their identifiers have in BiGG, VMH, KEGG or MetaCyc, so a group may be only a fragment of its pathway.
Identifiers like ssp:SSP0100 are KEGG genes, often of other species, which seem to stand in for this genome's matching genes.

1. 2-Oxosuccinamate amidohydrolase, EC 3.5.1.-, 3.5.1.3
   2-Oxosuccinamate + H2O <-> NH3 + Oxaloacetate  (cytosol)
   Genes: ssp:SSP0100 or ssp:SSP0843 or shu:SHYC_04100

2. 2-oxoglutarate-glutamate aminotransferase, EC 2.6.1.1
   2-Oxoglutarate + L-Aspartate <-> L-Glutamate + Oxaloacetate  (cytosol)
   Genes: tphg:FUT81_09625

3. L-Glutamate:NAD+ oxidoreductase (deaminating), EC 1.4.1.2, 1.4.1.3, 1.4.1.4
   H2O + NAD + L-Glutamate <-> NADH + NH3 + 2-Oxoglutarate + H+  (cytosol)
   Genes: ssp:SSP2174 or ssp:SSP1817

4. Gaba Transaminase, EC 2.6.1.19
   GABA + 2-Oxoglutarate <-> 4-Oxobutanoate + L-Glutamate  (cytosol)
   Genes: ssp:SSP0187 or ssp:SSP0353

5. Glucosamine--Fructose-6-Phosphate Aminotransferase (Isomerizing), EC 2.6.1.16
   L-Glutamine + D-fructose-6-phosphate <-> D-Glucosamine phosphate + L-Glutamate  (cytosol)
   Genes: kol:Kole_1185 or ssp:SSP0729

6. GOGAT, EC 1.4.1.13
   NADP + 2 L-Glutamate <-> NADPH + 2-Oxoglutarate + L-Glutamine + H+  (cytosol)
   Genes: ssp:SSP2283 or ssp:SSP2284

7. 2-Oxoglutaramate amidohydrolase, EC 3.5.1.-, 3.5.1.111, 3.5.1.3
   2-Oxoglutaramate + H2O <-> NH3 + 2-Oxoglutarate  (cytosol)
   Genes: ssp:SSP0100 or ssp:SSP0843 or shu:SHYC_04100

8. Glutamate Dehydrogenase 2, EC 1.4.1.3, 1.4.1.4
   H2O + NADP + L-Glutamate <-> NADPH + NH3 + 2-Oxoglutarate + H+  (cytosol)
   Genes: ssp:SSP2283 or ssp:SSP2284

9. ALT, EC 2.6.1.2
   2-Oxoglutarate + L-Alanine <-> Pyruvate + L-Glutamate  (cytosol)
   Genes: lrn:CMV25_06685

10. Alanine--Glyoxylate Aminotransferase, EC 2.6.1.44
   L-Alanine + Glyoxalate <-> Pyruvate + Glycine  (cytosol)
   Genes: sthr:BXT84_08465

11. L-Alanine:NAD+ oxidoreductase (deaminating), EC 1.4.1.1
   H2O + NAD + L-Alanine <-> NADH + NH3 + Pyruvate + H+  (cytosol)
   Genes: ssp:SSP1057

12. Glutamate-Ammonia Ligase, EC 6.3.1.2
   ATP + NH3 + L-Glutamate -> ADP + Phosphate + L-Glutamine + H+  (cytosol)
   Genes: ssp:SSP1451

13. GLUN, EC 3.5.1.2, 3.5.1.38, 6.3.5.4
   H2O + L-Glutamine -> NH3 + L-Glutamate  (cytosol)
   Genes: haxi:HAALTHF_04080n or ssp:SSP1570 or ssp:SSP1569

14. (S)-1-Pyrroline-5-Carboxylate:Nadp+ Oxidoreductase, EC 1.5.1.12
   2 H2O + NADP + 1-Pyrroline-5-carboxylate <-> NADPH + L-Glutamate + H+  (cytosol)
   Genes: thn:NK55_06905 or ssp:SSP0311

15. 1-Pyrroline-5-Carboxylate Dehydrogenase, EC 1.5.1.12
   2 H2O + NAD + 1-Pyrroline-5-carboxylate <-> NADH + L-Glutamate + H+  (cytosol)
   Genes: thn:NK55_06905 or ssp:SSP0311

16. Succinate-Semialdehyde Dehydrogenase (Nad(P)+), EC 1.2.1.16, 1.2.1.79
   H2O + NADP + 4-Oxobutanoate <-> NADPH + Succinate + 2 H+  (cytosol)
   Genes: ssp:SSP0188

17. Succinate-semialdehyde dehydrogenase, EC 1.2.1.16, 1.2.1.24
   H2O + NAD + 4-Oxobutanoate <-> NADH + Succinate + 2 H+  (cytosol)
   Genes: ssp:SSP0188

18. ASNN, EC 3.5.1.1, 3.5.1.38
   L-Asparagine + H2O -> NH3 + L-Aspartate  (cytosol)
   Genes: lec:LGMK_02530 or ssp:SSP1268

19. ARGSS, EC 6.3.4.5
   ATP + L-Aspartate + Citrulline -> PPi + AMP + 2 H+ + L-Argininosuccinate  (cytosol)
   Genes: ssp:SSP1814

20. 2-(Nomega-L-arginino)succinate arginine-lyase (fumarate-forming), EC 4.3.2.1
   L-Argininosuccinate <-> L-Arginine + Fumarate  (cytosol)
   Genes: sbf:JCM31447_02640 or ssp:SSP1815

Genes: ssp:SSP2174, ssp:SSP1817, haxi:HAALTHF_04080n, ssp:SSP1570, ssp:SSP1569, sbf:JCM31447_02640, ssp:SSP1815, kol:Kole_1185, ssp:SSP0729, ssp:SSP0187, ssp:SSP0353, ssp:SSP0100, ssp:SSP0843, shu:SHYC_04100, ssp:SSP2283, ssp:SSP2284, ssp:SSP0188, sthr:BXT84_08465, ssp:SSP1451, ssp:SSP1814, lrn:CMV25_06685, ssp:SSP1057, thn:NK55_06905, ssp:SSP0311, tphg:FUT81_09625, lec:LGMK_02530, ssp:SSP1268

Subsystem: Alanine, aspartate and glutamate metabolism